Glyoxylate and dicarboxylate metabolism in an organism or community that the file does not name
Subsystem of modelSbo (franciscozorrilla/Chalmers-iGEM2018), a genome-scale metabolic model of an organism or community that the file does not name. It holds 35 reactions and 34 genes.

1. acetyl-CoA C-acetyltransferase, EC 2.3.1.9
   2 acetyl-CoA -> acetoacetyl-CoA + coenzyme A  (cytoplasm)
   Genes: KQC40596.1
   Note: Included by getModelFromHomology

2. catalase, EC 1.11.1.6
   2 hydrogen peroxide -> 2 H2O + oxygen  (cytoplasm)
   Genes: KQC43801.1 or KQC44730.1
   Note: Included by getModelFromHomology

3. catalase, EC 1.11.1.6
   2 hydrogen peroxide -> 2 H2O + oxygen  (peroxisome)
   Genes: KQC43801.1 or KQC44730.1
   Note: Included by getModelFromHomology

4. citrate to cis-aconitate(3-), cytoplasmic, EC 4.2.1.3
   citrate <-> cis-aconitate + H2O  (cytoplasm)
   Genes: KQC42388.1 or KQC43149.1
   Note: Included by getModelFromHomology

5. cis-aconitate(3-) to isocitrate, EC 4.2.1.3
   cis-aconitate + H2O <-> isocitrate  (cytoplasm)
   Genes: KQC42388.1 or KQC43149.1
   Note: Included by getModelFromHomology

6. isocitrate lyase, EC 4.1.3.1, 4.1.3.30
   isocitrate -> glyoxylate + succinate  (cytoplasm)
   Genes: KQC40627.1 or KQC44379.1
   Note: Included by getModelFromHomology

7. alanine glyoxylate aminotransferase, EC 2.6.1.44
   glyoxylate + L-alanine -> L-glycine + pyruvate  (cytoplasm)
   Genes: KQC44185.1
   Note: Included by getModelFromHomology

8. glycine hydroxymethyltransferase, EC 2.1.2.1
   L-serine + THF <-> 5,10-methylenetetrahydrofolate + H2O + L-glycine  (cytoplasm)
   Genes: KQC42182.1 or KQC45660.1
   Note: Included by getModelFromHomology

9. malate synthase, EC 2.3.3.9
   acetyl-CoA + glyoxylate + H2O -> (S)-malate + coenzyme A + H+  (cytoplasm)
   Genes: KQC41457.1 or KQC43180.1
   Note: Included by getModelFromHomology

10. malate dehydrogenase, cytoplasmic, EC 1.1.1.37
   (S)-malate + NAD <-> H+ + NADH + oxaloacetate  (cytoplasm)
   Genes: KQC41252.1 or KQC42707.1 or KQC45029.1
   Note: Included by getModelFromHomology

11. glutamine synthetase, EC 6.3.1.2
   ammonium + ATP + L-glutamate -> ADP + H+ + L-glutamine + phosphate  (cytoplasm)
   Genes: KQC40652.1
   Note: Included by getModelFromHomology

12. glycine hydroxymethyltransferase, EC 2.1.2.1
   L-serine + THF <-> 5,10-methylenetetrahydrofolate + H2O + L-glycine  (mitochondrion)
   Genes: KQC42182.1 or KQC45660.1
   Note: Included by getModelFromHomology

13. glycine cleavage system, EC 1.4.4.2, 1.8.1.4, 2.1.2.10
   L-glycine + NAD + THF -> 5,10-methylenetetrahydrofolate + ammonium + carbon dioxide + NADH  (mitochondrion)
   Genes: (KQC45714.1 and KQC44949.1 and KQC40606.1) or (KQC44174.1 and KQC41939.1)
   Note: Included by getModelFromHomology

14. glycine-cleavage complex (lipoamide), EC 1.4.4.2, 1.8.1.4, 2.1.2.10
   H+ + L-glycine + lipoamide -> carbon dioxide + S(8)-aminomethyldihydrolipoamide  (mitochondrion)
   Genes: (KQC45714.1 and KQC44949.1 and KQC40606.1) or (KQC44174.1 and KQC41939.1)
   Note: Included by getModelFromHomology

15. glycine-cleavage system (lipoamide), EC 1.4.4.2, 1.8.1.4, 2.1.2.10
   S(8)-aminomethyldihydrolipoamide + THF -> 5,10-methylenetetrahydrofolate + ammonium + dihydrolipoamide  (mitochondrion)
   Genes: (KQC45714.1 and KQC44949.1 and KQC40606.1) or (KQC44174.1 and KQC41939.1)
   Note: Included by getModelFromHomology

16. glycine-cleavage complex (lipoamide), EC 1.2.4.2, 1.4.4.2, 1.8.1.4, 2.1.2.10, 2.3.1.61
   dihydrolipoamide + NAD -> H+ + lipoamide + NADH  (mitochondrion)
   Genes: (KQC44174.1 and KQC41939.1) or (KQC44174.1 and KQC43321.1) or (KQC44827.1 and KQC40606.1) or (KQC45714.1 and KQC44949.1 and KQC40606.1)
   Note: Included by getModelFromHomology

17. oxoglutarate dehydrogenase (lipoamide), EC 1.2.4.2, 1.8.1.4, 2.3.1.61
   2-oxoglutarate + H+ + lipoamide -> carbon dioxide + S(8)-succinyldihydrolipoamide  (mitochondrion)
   Genes: (KQC44827.1 and KQC40606.1) or (KQC44174.1 and KQC43321.1)
   Note: Included by getModelFromHomology

18. oxoglutarate dehydrogenase (dihydrolipoamide S-succinyltransferase), EC 1.2.4.2, 1.8.1.4, 2.3.1.61
   coenzyme A + S(8)-succinyldihydrolipoamide -> dihydrolipoamide + succinyl-CoA  (mitochondrion)
   Genes: (KQC44827.1 and KQC40606.1) or (KQC44174.1 and KQC43321.1)
   Note: Included by getModelFromHomology

19. glycine-cleavage complex (lipoylprotein), EC 1.4.4.2, 1.8.1.4, 2.1.2.10
   H+ + L-glycine + lipoylprotein -> carbon dioxide + S(8)-aminomethyldihydrolipoylprotein  (mitochondrion)
   Genes: (KQC45714.1 and KQC44949.1 and KQC40606.1) or (KQC44174.1 and KQC41939.1)
   Note: Included by getModelFromHomology

20. glycine-cleavage complex (lipoylprotein), EC 1.4.4.2, 1.8.1.4, 2.1.2.10
   S(8)-aminomethyldihydrolipoylprotein + THF -> 5,10-methylenetetrahydrofolate + ammonium + dihydrolipoylprotein  (mitochondrion)
   Genes: (KQC45714.1 and KQC44949.1 and KQC40606.1) or (KQC44174.1 and KQC41939.1)
   Note: Included by getModelFromHomology

21. glycine-cleavage complex (lipoylprotein), EC 1.4.4.2, 1.8.1.4, 2.1.2.10
   dihydrolipoylprotein + NAD -> H+ + lipoylprotein + NADH  (mitochondrion)
   Genes: (KQC45714.1 and KQC44949.1 and KQC40606.1) or (KQC44174.1 and KQC41939.1)
   Note: Included by getModelFromHomology

22. malate dehydrogenase, EC 1.1.1.37
   (S)-malate + NAD <-> H+ + NADH + oxaloacetate  (mitochondrion)
   Genes: KQC41252.1 or KQC42707.1 or KQC45029.1
   Note: Included by getModelFromHomology

23. 2-methylcitrate synthase, EC 2.3.3.1
   H2O + oxaloacetate + propionyl-CoA -> 2-methylcitrate + coenzyme A + H+  (mitochondrion)
   Genes: KQC40623.1 or KQC41353.1 or KQC45267.1
   Note: Included by getModelFromHomology

24. citrate synthase, EC 2.3.3.1
   acetyl-CoA + H2O + oxaloacetate -> citrate + coenzyme A + H+  (mitochondrion)
   Genes: KQC40623.1 or KQC41353.1 or KQC45267.1
   Note: Included by getModelFromHomology

25. citrate to cis-aconitate(3-), EC 4.2.1.3
   citrate <-> cis-aconitate + H2O  (mitochondrion)
   Genes: KQC42388.1 or KQC43149.1
   Note: Included by getModelFromHomology

26. cis-aconitate(3-) to isocitrate, EC 4.2.1.3
   cis-aconitate + H2O <-> isocitrate  (mitochondrion)
   Genes: KQC42388.1 or KQC43149.1
   Note: Included by getModelFromHomology

27. malate synthase, EC 2.3.3.9
   acetyl-CoA + glyoxylate + H2O -> (S)-malate + coenzyme A + H+  (peroxisome)
   Genes: KQC41457.1 or KQC43180.1
   Note: Included by getModelFromHomology

28. malate dehydrogenase, peroxisomal, EC 1.1.1.37
   (S)-malate + NAD <-> H+ + NADH + oxaloacetate  (peroxisome)
   Genes: KQC41252.1 or KQC42707.1 or KQC45029.1
   Note: Included by getModelFromHomology

29. citrate synthase, peroxisomal, EC 2.3.3.16
   acetyl-CoA + H2O + oxaloacetate -> citrate + coenzyme A + H+  (peroxisome)
   Genes: KQC40623.1 or KQC41353.1 or KQC45267.1
   Note: Included by getModelFromHomology

30. methylisocitrate lyase, EC 4.1.3.30
   (2S,3R)-3-hydroxybutane-1,2,3-tricarboxylic acid -> pyruvate + succinate  (mitochondrion)
   Genes: KQC40627.1 or KQC44379.1
   Note: Included by getModelFromHomology

31. pyruvate dehydrogenase, EC 1.2.4.1, 1.8.1.4, 2.3.1.12
   coenzyme A + NAD + pyruvate -> acetyl-CoA + carbon dioxide + NADH  (mitochondrion)
   Genes: (KQC45619.1 and KQC44219.1 and KQC40606.1) or (KQC44174.1 and KQC43707.1 and KQC41416.1)
   Note: Included by getModelFromHomology

32. acetyl-CoA C-acetyltransferase, EC 2.3.1.9
   2 acetyl-CoA -> acetoacetyl-CoA + coenzyme A  (mitochondrion)
   Genes: KQC40596.1
   Note: Included by getModelFromHomology

33. N-formyl-L-kynurenine amidohydrolase, EC 3.5.1.9
   H2O + N-formyl-L-kynurenine -> formate + H+ + L-kynurenine  (cytoplasm)
   Genes: KQC44574.1
   Note: Included by getModelFromHomology

34. formate dehydrogenase, EC 1.2.1.2
   formate + NAD -> carbon dioxide + NADH  (cytoplasm)
   Genes: KQC40370.1 or KQC40798.1 or KQC42069.1
   Note: Included by getModelFromHomology

35. tetrahydrofolate aminomethyltransferase, EC 1.4.4.2, 1.8.1.4, 2.1.2.10
   5,10-methenyl-THF + H2O -> 5-formyltetrahydrofolic acid + H+  (mitochondrion)
   Genes: (KQC45714.1 and KQC44949.1 and KQC40606.1) or (KQC44174.1 and KQC41939.1)
   Note: Included by getModelFromHomology